# De Novo Triacylglycerol Biosynthesis TG(10:0/a-15:0/i-14:0) (SMP0108793, PW109836)

Organism: Bos taurus
Category: Metabolic
Propagated by homology from PW032869

## Summary
A triglyceride (TG, triacylglycerol, TAG, or triacylglyceride) is an ester derived from glycerol and three fatty acids. Triglycerides are the main constituents of body fat in humans and other animals, as well as vegetable fat. They are also present in the blood to enable the bidirectional transference of adipose fat and blood glucose from the liver, and are a major component of human skin oils (Wikipedia). De novo biosynthesis of triglycerides is also known as the phosphatidic acid pathway, and it is mainly associated with the liver and adipose tissue. All membrane-localized enzymes are coloured dark green in the image. First, dihydroxyacetone phosphate (or glycerone phosphate) from glycolysis is used by the cytosolic enzyme glycerol-3-phosphate dehydrogenase [NAD(+)] to synthesize sn-glycerol 3-phosphate. Second, the mitochondrial outer membrane enzyme glycerol-3-phosphate acyltransferase esterifies an acyl-group to the sn-1 position of sn-glycerol 3-phosphate to form 1-acyl-sn-glycerol 3-phosphate (lysophosphatidic acid or LPA). The next three steps are localized to the endoplasmic reticulum membrane. The enzyme 1-acyl-sn-glycerol-3-phosphate acyltransferase converts LPA into phosphatidic acid (1,2-diacyl-sn-glycerol 3-phosphate) by esterifying an acyl-group to the sn-2 position of the glycerol backbone. Next, magnesium-dependent phosphatidate phosphatase catalyzes the conversion of phosphatidic acid into diacylglycerol. Last, the enzyme diacylglycerol O-acyltransferase synthesizes triacylglycerol from diacylglycerol and a fatty acyl-CoA.

## Proteins
Glycerol-3-phosphate dehydrogenase [NAD(+)], cytoplasmic (GPD1, Q5EA88); Dihydroxyacetone phosphate acyltransferase (GNPAT, A4IF87); Lipin 1 (LPIN1, E1BPE8); Diacylglycerol O-acyltransferase 1 (DGAT1, Q8MK44); 1-acyl-sn-glycerol-3-phosphate acyltransferase alpha (AGPAT1, Q95JH2)

## Metabolites
Anteisopentadecanoyl-CoA; Coenzyme A; DG(10:0/a-15:0/0:0); Decanoyl-CoA; Dihydroxyacetone phosphate; Glycerol 3-phosphate; Hydrogen Ion; Isotetradecanoyl-CoA; LPA(10:0/0:0); NAD; NADH; PA(10:0/a-15:0); Phosphate; TG(10:0/a-15:0/i-14:0); Water

## Reactions and transport
1. NADH + Dihydroxyacetone phosphate + Hydrogen Ion => NAD + Glycerol 3-phosphate; catalyst: Glycerol-3-phosphate dehydrogenase [NAD(+)], cytoplasmic (GPD1)
2. Decanoyl-CoA + Glycerol 3-phosphate => Coenzyme A + LPA(10:0/0:0); catalyst: Dihydroxyacetone phosphate acyltransferase (GNPAT)
3. Transport: LPA(10:0/0:0) [Mitochondrial Outer Membrane] => LPA(10:0/0:0) [Endoplasmic Reticulum Membrane]
4. Anteisopentadecanoyl-CoA + LPA(10:0/0:0) => Coenzyme A + PA(10:0/a-15:0); catalyst: 1-acyl-sn-glycerol-3-phosphate acyltransferase alpha (AGPAT1)
5. Water + PA(10:0/a-15:0) => DG(10:0/a-15:0/0:0) + Phosphate; catalyst: Lipin 1 (LPIN1)
6. DG(10:0/a-15:0/0:0) + Isotetradecanoyl-CoA => Coenzyme A + TG(10:0/a-15:0/i-14:0); catalyst: Diacylglycerol O-acyltransferase 1 (DGAT1)

## Linked pathways
Glycolysis via Dihydroxyacetone phosphate

## References
PMID 8944226